AGORA2 Salmonella enterica subsp enterica serovar Newport str CVM 21538: Phenylpropanoid biosynthesis
Organism: Salmonella enterica subsp enterica serovar Newport str CVM 21538
4 reactions and 2 genes.

1. Coniferyl aldehyde:NADP oxidoreductase (CALDHOR)
   Coniferaldehyde + H2O + NADP+ <-> Ferulate + 2 H+ + NADPH  (cytosol)
   Genes: SEEN538_RS10585 or WP_000173208.1

2. Coniferyl aldehyde:NAD oxidoreductase (CALDOR)
   Coniferaldehyde + H2O + NAD+ <-> Ferulate + 2 H+ + NADH  (cytosol)
   Genes: SEEN538_RS10585 or WP_000173208.1

3. sinapoyl aldehyde:NADP oxidoreductase (SALDOR)
   H2O + NADP+ + Sinapaldehyde <-> 2 H+ + NADPH + Sinapate  (cytosol)
   Genes: WP_000173208.1 or SEEN538_RS10585

4. sinapoyl aldehyde:NAD oxidoreductase (SPLALDOR)
   H2O + NAD+ + Sinapaldehyde <-> 2 H+ + NADH + Sinapate  (cytosol)
   Genes: WP_000173208.1 or SEEN538_RS10585